Pathway: Carbon metabolism - Epinephelus fuscoguttatus (brown-marbled grouper)
KEGG pathway efo01200
Organism: Epinephelus fuscoguttatus (brown-marbled grouper) (Eukaryotes > Animals > Fishes > other Teleostei)
Derived from the reference map by orthology, which does not show that the pathway is active here.
Class: Pathway map

Carbon metabolism is the most basic aspect of life. This map presents an overall view of central carbon metabolism, where the number of carbons is shown for each compound denoted by a circle, excluding a cofactor (CoA, CoM, THF, or THMPT) that is replaced by an asterisk. The map contains carbon utilization pathways of glycolysis (map00010), pentose phosphate pathway (map00030), and citrate cycle (map00020), and six known carbon fixation pathways (map00710 and map00720) as well as some pathways of methane metabolism (map00680). The six carbon fixation pathways are: (1) reductive pentose phosphate cycle (Calvin cycle) in plants and cyanobacteria that perform oxygenic photosynthesis, (2) reductive citrate cycle in photosynthetic green sulfur bacteria and some chemolithoautotrophs, (3) 3-hydroxypropionate bi-cycle in photosynthetic green nonsulfur bacteria, two variants of 4-hydroxybutyrate pathways in Crenarchaeota called (4) hydroxypropionate-hydroxybutyrate cycle and (5) dicarboxylate-hydroxybutyrate cycle, and (6) reductive acetyl-CoA pathway in methanogenic bacteria.

## Pentose phosphate pathway (Pentose phosphate cycle) (module M00004, complete in this genome)
Step 1: beta-D-Glucose 6-phosphate => D-Glucono-1,5-lactone 6-phosphate. beta-D-Glucose 6-phosphate + NADP+ <=> D-Glucono-1,5-lactone 6-phosphate + NADPH + H+ (R02736, EC 1.1.1.363, 1.1.1.49). Catalysed by glucose-6-phosphate 1-dehydrogenase: g6pd (125891085), 125891312; hexose-6-phosphate dehydrogenase: h6pd (125898173). Alternatively: beta-D-Glucose 6-phosphate + NAD+ <=> D-Glucono-1,5-lactone 6-phosphate + NADH + H+ (R10907, EC 1.1.1.363). Catalysed by glucose-6-phosphate 1-dehydrogenase: g6pd, 125891312.
Step 2: D-Glucono-1,5-lactone 6-phosphate => 6-Phospho-D-gluconate. D-Glucono-1,5-lactone 6-phosphate + H2O <=> 6-Phospho-D-gluconate (R02035, EC 3.1.1.31). Catalysed by 6-phosphogluconolactonase: pgls (125879789); hexose-6-phosphate dehydrogenase: h6pd.
Step 3: 6-Phospho-D-gluconate => D-Ribulose 5-phosphate. 6-Phospho-D-gluconate + NADP+ <=> D-Ribulose 5-phosphate + CO2 + NADPH + H+ (R01528, EC 1.1.1.44). Catalysed by 6-phosphogluconate dehydrogenase: pgd (125892348). Alternatively: 6-Phospho-D-gluconate + NAD+ <=> D-Ribulose 5-phosphate + CO2 + NADH + H+ (R10221, EC 1.1.1.343). Catalysed by 6-phosphogluconate dehydrogenase: pgd.
Step 4: D-Ribulose 5-phosphate <=> D-Xylulose 5-phosphate (R01529, EC 5.1.3.1). Catalysed by ribulose-phosphate 3-epimerase: rpe (125899995).
Step 5: From the product of step 3: D-Ribulose 5-phosphate <=> D-Ribose 5-phosphate. D-Ribose 5-phosphate <=> D-Ribulose 5-phosphate (R01056, EC 5.3.1.6). Catalysed by ribose 5-phosphate isomerase A: rpia (125900874).
Step 6: D-Ribose 5-phosphate + D-Xylulose 5-phosphate <=> Sedoheptulose 7-phosphate + D-Glyceraldehyde 3-phosphate. Sedoheptulose 7-phosphate + D-Glyceraldehyde 3-phosphate <=> D-Ribose 5-phosphate + D-Xylulose 5-phosphate (R01641, EC 2.2.1.1). Catalysed by transketolase: 125890488, 125891594, tktb (125892385).
Step 7: Sedoheptulose 7-phosphate + D-Glyceraldehyde 3-phosphate <=> D-Erythrose 4-phosphate + D-Fructose 6-phosphate (R08575, EC 2.2.1.2). Catalysed by transaldolase: taldo1 (125900938).
Step 8: D-Erythrose 4-phosphate + D-Xylulose 5-phosphate <=> D-Fructose 6-phosphate + D-Glyceraldehyde 3-phosphate. D-Fructose 6-phosphate + D-Glyceraldehyde 3-phosphate <=> D-Erythrose 4-phosphate + D-Xylulose 5-phosphate (R01067, EC 2.2.1.1). Catalysed by transketolase: 125890488, 125891594, tktb.
Step 9: D-Fructose 6-phosphate <=> alpha-D-Glucose 6-phosphate. alpha-D-Glucose 6-phosphate <=> D-Fructose 6-phosphate (R13199, EC 5.3.1.9). Catalysed by glucose-6-phosphate isomerase: gpia (125887118), gpib (125899443).
Step 10: alpha-D-Glucose 6-phosphate <=> beta-D-Glucose 6-phosphate (R02739, EC 5.3.1.9). Catalysed by glucose-6-phosphate isomerase: gpia, gpib.

## Glycolysis (Embden-Meyerhof pathway), glucose => pyruvate (module M00001, complete in this genome)
Step 1: alpha-D-Glucose => alpha-D-Glucose 6-phosphate. ATP + alpha-D-Glucose <=> ADP + alpha-D-Glucose 6-phosphate (R01786, EC 2.7.1.1, 2.7.1.2). Catalysed by hexokinase: 125881853, 125881861, 125882877, hk2 (125889805), 125897900; glucokinase: gck (125890055). Alternatively: alpha-D-Glucose + ADP <=> alpha-D-Glucose 6-phosphate + AMP (R09085, EC 2.7.1.147). Catalysed by ADP-dependent glucokinase: adpgk (125886959), adpgk2 (125906293).
Step 2: alpha-D-Glucose 6-phosphate <=> D-Fructose 6-phosphate. Reaction R13199 (gpia, gpib), as in step 9 of module M00004.
Step 3: D-Fructose 6-phosphate => D-Fructose 1,6-bisphosphate. ATP + D-Fructose 6-phosphate <=> ADP + D-Fructose 1,6-bisphosphate (R00756, EC 2.7.1.11). Catalysed by 6-phosphofructokinase 1: pfkpa (125881627), pfkma (125891917), pfkmb (125893003), pfkla (125899496), 125901663.
Step 4: D-Fructose 1,6-bisphosphate <=> Glycerone phosphate + D-Glyceraldehyde 3-phosphate (R01068, EC 4.1.2.13). Catalysed by fructose-bisphosphate aldolase, class I: 125878849, aldoab (125880840), aldoca (125889450), aldob (125894545), aldocb (125898109).
Step 5: Glycerone phosphate <=> D-Glyceraldehyde 3-phosphate. D-Glyceraldehyde 3-phosphate <=> Glycerone phosphate (R01015, EC 5.3.1.1). Catalysed by triosephosphate isomerase (TIM): tpi1b (125893163), tpi1a (125905189).
Step 6: D-Glyceraldehyde 3-phosphate <=> 3-Phospho-D-glyceroyl phosphate. D-Glyceraldehyde 3-phosphate + Orthophosphate + NAD+ <=> 3-Phospho-D-glyceroyl phosphate + NADH + H+ (R01061, EC 1.2.1.12). Catalysed by glyceraldehyde 3-phosphate dehydrogenase (phosphorylating): gapdh (125893150), 125904733.
Step 7: 3-Phospho-D-glyceroyl phosphate <=> 3-Phospho-D-glycerate. ATP + 3-Phospho-D-glycerate <=> ADP + 3-Phospho-D-glyceroyl phosphate (R01512, EC 2.7.2.3). Catalysed by phosphoglycerate kinase: pgk1 (125898178).
Step 8: 3-Phospho-D-glycerate <=> 2-Phospho-D-glycerate. 2-Phospho-D-glycerate <=> 3-Phospho-D-glycerate (R01518, EC 5.4.2.11). Catalysed by 2,3-bisphosphoglycerate-dependent phosphoglycerate mutase: pgam2 (125878594), pgam1b (125882791), 125903732.
Step 9: 2-Phospho-D-glycerate <=> Phosphoenolpyruvate. 2-Phospho-D-glycerate <=> Phosphoenolpyruvate + H2O (R00658, EC 4.2.1.11). Catalysed by enolase 1/2/3: eno3 (125883762), eno1a (125891476), 125893137, eno1b (125894258), 125905081; enolase 4: eno4 (125903911).
Step 10: Phosphoenolpyruvate => Pyruvate. ATP + Pyruvate <=> ADP + Phosphoenolpyruvate (R00200, EC 2.7.1.40). Catalysed by pyruvate kinase: pkmb (125887631), pklr (125893015), pkma (125899280).

## Citrate cycle (TCA cycle, Krebs cycle) (module M00009, complete in this genome)
Step 1: Acetyl-CoA + Oxaloacetate <=> Citrate. Citrate + CoA <=> Acetyl-CoA + H2O + Oxaloacetate (R00351, EC 2.3.3.1). Catalysed by citrate synthase: cs (125891368).
Step 2: Citrate => Isocitrate. Citrate <=> cis-Aconitate + H2O (R01325, EC 4.2.1.3). Catalysed by aconitate hydratase: 125878932, aco2 (125880335), aco1 (125884062). Then: Isocitrate <=> cis-Aconitate + H2O (R01900, EC 4.2.1.3). Catalysed by aconitate hydratase: 125878932, aco2, aco1. Alternatively: Citrate <=> Isocitrate (R01324, EC 4.2.1.3). Catalysed by aconitate hydratase: 125878932, aco2, aco1.
Step 3: Isocitrate => 2-Oxoglutarate. Isocitrate + NADP+ <=> Oxalosuccinate + NADPH + H+ (R01899, EC 1.1.1.42). Catalysed by isocitrate dehydrogenase: 125880105, idh2 (125887238), idh1 (125899569). Then: Oxalosuccinate <=> 2-Oxoglutarate + CO2 (R00268, EC 1.1.1.42). Catalysed by isocitrate dehydrogenase: 125880105, idh2, idh1. Alternatively: Isocitrate + NADP+ <=> 2-Oxoglutarate + CO2 + NADPH + H+ (R00267, EC 1.1.1.42). Catalysed by isocitrate dehydrogenase: 125880105, idh2, idh1. Alternatively: Isocitrate + NAD+ <=> 2-Oxoglutarate + CO2 + NADH + H+ (R00709, EC 1.1.1.41). Catalysed by isocitrate dehydrogenase (NAD+): idh3a (125887397), idh3b (125887668), 125891178, idh3g (125891343), 125900136.
Step 4: 2-Oxoglutarate + Enzyme N6-(lipoyl)lysine => [Dihydrolipoyllysine-residue succinyltransferase] S-succinyldihydrolipoyllysine. 2-Oxoglutarate + Thiamin diphosphate <=> 3-Carboxy-1-hydroxypropyl-ThPP + CO2 (R00621, EC 1.2.4.2). Catalysed by 2-oxoglutarate dehydrogenase E1 component: ogdha (125889749), ogdhl (125903172), ogdhb (125905709). Then: 3-Carboxy-1-hydroxypropyl-ThPP + Enzyme N6-(lipoyl)lysine <=> [Dihydrolipoyllysine-residue succinyltransferase] S-succinyldihydrolipoyllysine + Thiamin diphosphate (R03316, EC 1.2.4.2). Catalysed by 2-oxoglutarate dehydrogenase E1 component: ogdha, ogdhl, ogdhb. Alternatively: 2-Oxoglutarate + Enzyme N6-(lipoyl)lysine <=> [Dihydrolipoyllysine-residue succinyltransferase] S-succinyldihydrolipoyllysine + CO2 (R01700, EC 1.2.4.2). Catalysed by 2-oxoglutarate dehydrogenase E1 component: ogdha, ogdhl, ogdhb.
Step 5: [Dihydrolipoyllysine-residue succinyltransferase] S-succinyldihydrolipoyllysine => Succinyl-CoA + Enzyme N6-(dihydrolipoyl)lysine. Succinyl-CoA + Enzyme N6-(dihydrolipoyl)lysine <=> CoA + [Dihydrolipoyllysine-residue succinyltransferase] S-succinyldihydrolipoyllysine (R02570, EC 2.3.1.61). Catalysed by 2-oxoglutarate dehydrogenase E2 component (dihydrolipoamide succinyltransferase): 125897159, dlst (125900520).
Step 6: Enzyme N6-(dihydrolipoyl)lysine => Enzyme N6-(lipoyl)lysine. Enzyme N6-(dihydrolipoyl)lysine + NAD+ <=> Enzyme N6-(lipoyl)lysine + NADH + H+ (R07618, EC 1.8.1.4). Catalysed by dihydrolipoyl dehydrogenase: dldh (125887801).
Step 7: Succinyl-CoA <=> Succinate. GTP + Succinate + CoA <=> GDP + Orthophosphate + Succinyl-CoA (R00432, EC 6.2.1.4). Catalysed by succinyl-CoA synthetase alpha subunit: suclg1 (125885938); succinyl-CoA synthetase beta subunit: suclg2 (125897441), sucla2 (125899973). Alternatively: ITP + Succinate + CoA <=> IDP + Orthophosphate + Succinyl-CoA (R00727, EC 6.2.1.4). Catalysed by succinyl-CoA synthetase alpha subunit: suclg1; succinyl-CoA synthetase beta subunit: suclg2, sucla2.
Step 8: Succinate <=> Fumarate. Quinone + Succinate <=> Hydroquinone + Fumarate (R02164, EC 1.3.5.1). Catalysed by succinate dehydrogenase (ubiquinone) flavoprotein subunit: sdha (125893053); succinate dehydrogenase (ubiquinone) iron-sulfur subunit: 125892246, sdhb (125892270); succinate dehydrogenase (ubiquinone) cytochrome b560 subunit: sdhc (125901989); succinate dehydrogenase (ubiquinone) membrane anchor subunit: 125888269.
Step 9: Fumarate <=> (S)-Malate. (S)-Malate <=> Fumarate + H2O (R01082, EC 4.2.1.2). Catalysed by fumarate hydratase, class II: fh (125895456).
Step 10: (S)-Malate <=> Oxaloacetate. (S)-Malate + NAD+ <=> Oxaloacetate + NADH + H+ (R00342, EC 1.1.1.37). Catalysed by malate dehydrogenase: 125886379, mdh1ab (125903213); malate dehydrogenase: mdh2 (125892830).

## Glycine cleavage system (module M00621, complete in this genome)
Step 1: Glycine + Lipoylprotein <=> [Protein]-S8-aminomethyldihydrolipoyllysine + CO2 (R03425, EC 1.4.4.2). Catalysed by glycine cleavage system P protein (glycine dehydrogenase): gldc (125890031).
Step 2: [Protein]-S8-aminomethyldihydrolipoyllysine + Tetrahydrofolate <=> Dihydrolipoylprotein + 5,10-Methylenetetrahydrofolate + Ammonia (R04125, EC 2.1.2.10). Catalysed by glycine cleavage system T protein (aminomethyltransferase): amt (125891127).
Step 3: Dihydrolipoylprotein => Lipoylprotein. Dihydrolipoylprotein + NAD+ <=> Lipoylprotein + NADH + H+ (R03815, EC 1.8.1.4). Catalysed by dihydrolipoyl dehydrogenase: dldh.
Step 4: From the substrate of step 2: Glycine + Tetrahydrofolate => Ammonia + 5,10-Methylenetetrahydrofolate. Glycine + Tetrahydrofolate + NAD+ <=> 5,10-Methylenetetrahydrofolate + Ammonia + CO2 + NADH + H+ (R01221, EC 1.4.1.27). Catalysed by glycine cleavage system P protein (glycine dehydrogenase): gldc; dihydrolipoyl dehydrogenase: dldh; glycine cleavage system T protein (aminomethyltransferase): amt; glycine cleavage system H protein: 125887224, gcshb (125902878).

## Serine biosynthesis, glycerate-3P => serine (module M00020, complete in this genome)
Step 1: 3-Phospho-D-glycerate => 3-Phosphonooxypyruvate. 3-Phospho-D-glycerate + NAD+ <=> 3-Phosphonooxypyruvate + NADH + H+ (R01513, EC 1.1.1.95). Catalysed by D-3-phosphoglycerate dehydrogenase / 2-oxoglutarate reductase: phgdh (125900262).
Step 2: 3-Phosphonooxypyruvate => O-Phospho-L-serine. O-Phospho-L-serine + 2-Oxoglutarate <=> 3-Phosphonooxypyruvate + L-Glutamate (R04173, EC 2.6.1.52). Catalysed by phosphoserine aminotransferase: psat1 (125890187).
Step 3: O-Phospho-L-serine => L-Serine. O-Phospho-L-serine + H2O <=> L-Serine + Orthophosphate (R00582, EC 3.1.3.3). Catalysed by phosphoserine phosphatase: psph (125888832).

## Propanoyl-CoA metabolism, propanoyl-CoA => succinyl-CoA (module M00741, complete in this genome)
Step 1: Propanoyl-CoA => (S)-Methylmalonyl-CoA. ATP + Propanoyl-CoA + HCO3- <=> ADP + Orthophosphate + (S)-Methylmalonyl-CoA (R01859, EC 6.4.1.3). Catalysed by propionyl-CoA carboxylase alpha subunit: pcca (125903961); propionyl-CoA carboxylase beta subunit: pccb (125900615).
Step 2: (S)-Methylmalonyl-CoA => (R)-Methylmalonyl-CoA. (R)-Methylmalonyl-CoA <=> (S)-Methylmalonyl-CoA (R02765, EC 5.1.99.1). Catalysed by methylmalonyl-CoA/ethylmalonyl-CoA epimerase: mcee (125900768).
Step 3: (R)-Methylmalonyl-CoA <=> Succinyl-CoA (R00833, EC 5.4.99.2). Catalysed by methylmalonyl-CoA mutase: mmut (125897068).

## Reductive pentose phosphate cycle (Calvin cycle) (module M00165, partly present)
Step 1: CO2 + D-Ribulose 1,5-bisphosphate => 3-Phospho-D-glycerate. Reaction R00024. No gene is listed for this step.
Step 2: 3-Phospho-D-glycerate <=> 3-Phospho-D-glyceroyl phosphate. Reaction R01512 (pgk1), as in step 7 of module M00001.
Step 3: 3-Phospho-D-glyceroyl phosphate <=> D-Glyceraldehyde 3-phosphate. Reaction R01061 (gapdh, 125904733), as in step 6 of module M00001.
Step 4: D-Glyceraldehyde 3-phosphate <=> Glycerone phosphate. Reaction R01015 (tpi1b, tpi1a), as in step 5 of module M00001.
Step 5: D-Glyceraldehyde 3-phosphate + Glycerone phosphate <=> D-Fructose 1,6-bisphosphate. Reaction R01068 (125878849, aldoab, aldoca, aldob, aldocb), as in step 4 of module M00001.
Step 6: D-Fructose 1,6-bisphosphate => D-Fructose 6-phosphate. D-Fructose 1,6-bisphosphate + H2O <=> D-Fructose 6-phosphate + Orthophosphate (R00762, EC 3.1.3.11). Catalysed by fructose-1,6-bisphosphatase I: 125890130, fbp2 (125890131), fbp1b (125905974).
Step 7: D-Fructose 6-phosphate + D-Glyceraldehyde 3-phosphate <=> D-Erythrose 4-phosphate + D-Xylulose 5-phosphate. Reaction R01067 (125890488, 125891594, tktb), as in step 8 of module M00004.
Step 8: D-Erythrose 4-phosphate + Glycerone phosphate => Sedoheptulose 1,7-bisphosphate. Sedoheptulose 1,7-bisphosphate <=> Glycerone phosphate + D-Erythrose 4-phosphate (R01829, EC 4.1.2.13). Catalysed by fructose-bisphosphate aldolase, class I: 125878849, aldoab, aldoca, aldob, aldocb.
Step 9: From the product of step 7: D-Erythrose 4-phosphate + D-Fructose 6-phosphate <=> Sedoheptulose 7-phosphate + D-Glyceraldehyde 3-phosphate. Reaction R08575 (taldo1), as in step 7 of module M00004.
Step 10: From the product of step 8: Sedoheptulose 1,7-bisphosphate => Sedoheptulose 7-phosphate. Reaction R01845. No gene is listed for this step.
Step 11: Sedoheptulose 7-phosphate + D-Glyceraldehyde 3-phosphate <=> D-Ribose 5-phosphate + D-Xylulose 5-phosphate. Reaction R01641 (125890488, 125891594, tktb), as in step 6 of module M00004.
Step 12: D-Ribose 5-phosphate <=> D-Ribulose 5-phosphate. Reaction R01056 (rpia), as in step 5 of module M00004.
Step 13: From the product of step 11: D-Xylulose 5-phosphate <=> D-Ribulose 5-phosphate. Reaction R01529 (rpe), as in step 4 of module M00004.
Step 14: D-Ribulose 5-phosphate => D-Ribulose 1,5-bisphosphate. Reaction R01523. No gene is listed for this step.

## Photorespiration (module M00532, partly present)
Step 1: D-Ribulose 1,5-bisphosphate => 2-Phosphoglycolate + 3-Phospho-D-glycerate. Reaction R03140. No gene is listed for this step.
Step 2: 2-Phosphoglycolate => Glycolate. 2-Phosphoglycolate + H2O <=> Glycolate + Orthophosphate (R01334, EC 3.1.3.18). Catalysed by phosphoglycolate phosphatase: pgp (125880275).
Step 3: Glycolate + Oxygen <=> Glyoxylate + Hydrogen peroxide (R00475, EC 1.1.3.15). Catalysed by (S)-2-hydroxy-acid oxidase: hao1 (125878847), hao2 (125900204).
Step 4: Hydrogen peroxide => Oxygen. 2 Hydrogen peroxide <=> Oxygen + 2 H2O (R00009, EC 1.11.1.6). Catalysed by catalase: cat (125887057).
Step 5: From the product of step 3: Glyoxylate + L-Glutamate => 2-Oxoglutarate + Glycine. Glycine + 2-Oxoglutarate <=> Glyoxylate + L-Glutamate (R00372, EC 2.6.1.44). Catalysed by alanine-glyoxylate transaminase / (R)-3-amino-2-methylpropionate-pyruvate transaminase: 125905648, 125905649; alanine-glyoxylate transaminase / serine-glyoxylate transaminase / serine-pyruvate transaminase: agxta (125896313), agxtb (125902464).
* Alternative to step 5: Glyoxylate => Glycine. L-Alanine + Glyoxylate <=> Pyruvate + Glycine (R00369, EC 2.6.1.44). Catalysed by alanine-glyoxylate transaminase / (R)-3-amino-2-methylpropionate-pyruvate transaminase: 125905648, 125905649; alanine-glyoxylate transaminase / serine-glyoxylate transaminase / serine-pyruvate transaminase: agxta, agxtb.
Step 6: Glycine => L-Serine. 5,10-Methylenetetrahydrofolate + Glycine + H2O <=> Tetrahydrofolate + L-Serine (R00945, EC 2.1.2.1). Catalysed by glycine hydroxymethyltransferase: shmt1 (125879244), 125891958, shmt2 (125895395).
Step 7: L-Serine + Glyoxylate <=> Hydroxypyruvate + Glycine (R00588, EC 2.6.1.45). Catalysed by alanine-glyoxylate transaminase / serine-glyoxylate transaminase / serine-pyruvate transaminase: agxta, agxtb.
Step 8: Hydroxypyruvate => D-Glycerate. Reaction R01388 or R01392. No gene is listed for this step.
Step 9: D-Glycerate => 3-Phospho-D-glycerate. Reaction R01514. No gene is listed for this step.
Step 10: From the product of step 7: Glycine => Ammonia. Reaction R01221 (gldc, dldh, amt, 125887224, gcshb), as in step 4 of module M00621.

## Malonate semialdehyde pathway, propanoyl-CoA => acetyl-CoA (module M00013, partly present)
Step 1: Propanoyl-CoA => Propenoyl-CoA. Electron-transferring flavoprotein + Propanoyl-CoA <=> Reduced electron-transferring flavoprotein + Propenoyl-CoA (R04432, EC 1.3.8.1). Catalysed by butyryl-CoA dehydrogenase: acads (125905772). Alternatively: Propanoyl-CoA + Oxygen <=> Propenoyl-CoA + Hydrogen peroxide (R12356, EC 1.3.3.6). Catalysed by acyl-CoA oxidase: acox3 (125884066), acox1 (125884803).
Step 2: Propenoyl-CoA => 3-Hydroxypropionyl-CoA. 3-Hydroxypropionyl-CoA <=> Propenoyl-CoA + H2O (R03045, EC 4.2.1.17). Catalysed by enoyl-CoA hydratase: echs1 (125903784).
Step 3: 3-Hydroxypropionyl-CoA => 3-Hydroxypropanoate. 3-Hydroxypropanoate + CoA <=> 3-Hydroxypropionyl-CoA + H2O (R03158, EC 3.1.2.4). Catalysed by 3-hydroxyisobutyryl-CoA hydrolase: hibch (125899219).
Step 4: 3-Hydroxypropanoate => 3-Oxopropanoate. Reaction R01608. No gene is listed for this step.
Step 5: 3-Oxopropanoate => Acetyl-CoA. 3-Oxopropanoate + CoA + NAD+ <=> Acetyl-CoA + CO2 + NADH + H+ (R00705, EC 1.2.1.18, 1.2.1.27). Catalysed by malonate-semialdehyde dehydrogenase (acetylating) / methylmalonate-semialdehyde dehydrogenase: 125897282, aldh6a1 (125900610). Alternatively: 3-Oxopropanoate + CoA + NADP+ <=> Acetyl-CoA + CO2 + NADPH + H+ (R00706, EC 1.2.1.18). Catalysed by malonate-semialdehyde dehydrogenase (acetylating) / methylmalonate-semialdehyde dehydrogenase: 125897282, aldh6a1.

## C4-dicarboxylic acid cycle, NAD - malic enzyme type (module M00171, partly present)
Step 1: Phosphoenolpyruvate => Oxaloacetate. Reaction R00345. No gene is listed for this step.
Step 2: Oxaloacetate <=> L-Aspartate. L-Aspartate + 2-Oxoglutarate <=> Oxaloacetate + L-Glutamate (R00355, EC 2.6.1.1). Catalysed by aspartate aminotransferase, cytoplasmic: 125885351, got1l1 (125890577), got1 (125903773); aspartate aminotransferase, mitochondrial: got2b (125903100).
Step 3: L-Aspartate <=> Oxaloacetate. Reaction R00355 (125885351, got1l1, got1, got2b), as in step 2 of module M00171.
Step 4: Oxaloacetate <=> (S)-Malate. Reaction R00342 (125886379, mdh1ab, mdh2), as in step 10 of module M00009.
Step 5: (S)-Malate <=> Pyruvate. (S)-Malate + NAD+ <=> Pyruvate + CO2 + NADH + H+ (R00214, EC 1.1.1.38). Catalysed by malate dehydrogenase (oxaloacetate-decarboxylating): me2 (125890533).
Step 6: Pyruvate <=> L-Alanine. L-Alanine + 2-Oxoglutarate <=> Pyruvate + L-Glutamate (R00258, EC 2.6.1.2). Catalysed by alanine transaminase: si:ch211-217a12.1 (125881546), 125895330, 125901684, gpt (125902274), gpt2 (125902708).
Step 7: L-Alanine <=> Pyruvate. Reaction R00258 (si:ch211-217a12.1, 125895330, 125901684, gpt, gpt2), as in step 6 of module M00171.
Step 8: Pyruvate => Phosphoenolpyruvate. Reaction R00206. No gene is listed for this step.

## Further reactions
* Crotonoyl-CoA <=> (S)-3-Hydroxybutanoyl-CoA. (S)-3-Hydroxybutanoyl-CoA <=> Crotonoyl-CoA + H2O (R03026, EC 4.2.1.17). Catalysed by enoyl-CoA hydratase: echs1.
* Acetoacetyl-CoA <=> Acetyl-CoA. 2 Acetyl-CoA <=> CoA + Acetoacetyl-CoA (R00238, EC 2.3.1.9). Catalysed by acetyl-CoA C-acetyltransferase: acat2 (125896912), acat1 (125897985).
* (2S)-Ethylmalonyl-CoA <=> (2R)-Ethylmalonyl-CoA (R09979, EC 5.1.99.1). Catalysed by methylmalonyl-CoA/ethylmalonyl-CoA epimerase: mcee.
* Pyruvate => Oxaloacetate. ATP + Pyruvate + HCO3- <=> ADP + Orthophosphate + Oxaloacetate (R00344, EC 6.4.1.1). Catalysed by pyruvate carboxylase: pcxb (125883324).
* D-Glycerate => 2-Phospho-D-glycerate. D-Glycerate + ATP <=> 2-Phospho-D-glycerate + ADP (R08572, EC 2.7.1.165). Catalysed by glycerate 2-kinase: glyctk (125886420).
* Acetate => Acetyl-CoA. ATP + Acetate + CoA <=> AMP + Diphosphate + Acetyl-CoA (R00235, EC 6.2.1.1). Catalysed by acetyl-CoA synthetase: acss2 (125891277), 125896701, acss2l (125901948), 125903262.
* Glycerone => Glycerone phosphate. ATP + Glycerone <=> ADP + Glycerone phosphate (R01011, EC 2.7.1.29). Catalysed by triose/dihydroxyacetone kinase / FAD-AMP lyase (cyclizing): tkfc (125884432).
* (S)-Malate <=> Pyruvate + CO2. (S)-Malate + NADP+ <=> Pyruvate + CO2 + NADPH + H+ (R00216, EC 1.1.1.40). Catalysed by malate dehydrogenase (oxaloacetate-decarboxylating)(NADP+): me1 (125893779), me3 (125899868).
* D-Ribose 5-phosphate <=> 5-Phospho-alpha-D-ribose 1-diphosphate. ATP + D-Ribose 5-phosphate <=> AMP + 5-Phospho-alpha-D-ribose 1-diphosphate (R01049, EC 2.7.6.1). Catalysed by ribose-phosphate pyrophosphokinase: 125884740, prps1b (125893994).
* 2-Oxoglutarate <=> L-Glutamate. L-Glutamate + NADP+ + H2O <=> 2-Oxoglutarate + Ammonia + NADPH + H+ (R00248, EC 1.4.1.3). Catalysed by glutamate dehydrogenase (NAD(P)+): glud1b (125881107), 125903028.
* Pyruvate => Acetyl-CoA. Pyruvate + CoA + NAD+ <=> Acetyl-CoA + CO2 + NADH + H+ (R00209, EC 1.2.1.104). Catalysed by pyruvate dehydrogenase E1 component subunit alpha: pdha1b (125882239), 125888300, pdha1a (125898304); pyruvate dehydrogenase E1 component subunit beta: pdhb (125893158); dihydrolipoyl dehydrogenase: dldh; pyruvate dehydrogenase E2 component (dihydrolipoyllysine-residue acetyltransferase): dlat (125898400).
* Butanoyl-CoA => Crotonoyl-CoA. Butanoyl-CoA + FAD <=> FADH2 + Crotonoyl-CoA (R01175, EC 1.3.3.6, 1.3.8.1). Catalysed by acyl-CoA oxidase: acox3, acox1; butyryl-CoA dehydrogenase: acads.
* 2-Oxoglutarate => Succinyl-CoA. 2-Oxoglutarate + CoA + NAD+ <=> Succinyl-CoA + CO2 + NADH + H+ (R08549, EC 1.2.1.105). Catalysed by 2-oxoglutarate dehydrogenase E1 component: ogdha, ogdhl, ogdhb; dihydrolipoyl dehydrogenase: dldh; 2-oxoglutarate dehydrogenase E2 component (dihydrolipoamide succinyltransferase): 125897159, dlst.
* alpha-D-Glucose 6-phosphate <=> beta-D-Fructose 6-phosphate (R02740, EC 5.3.1.9). Catalysed by glucose-6-phosphate isomerase: gpia, gpib.
* L-Serine => Ammonia + Pyruvate. L-Serine <=> Pyruvate + Ammonia (R00220, EC 4.3.1.17, 4.3.1.19). Catalysed by threonine dehydratase: 125903569; L-serine/L-threonine ammonia-lyase: 125890361, sdsl (125900975).
* Ammonia => Carbamoyl phosphate. 2 ATP + Ammonia + CO2 + H2O <=> 2 ADP + Orthophosphate + Carbamoyl phosphate (R00149, EC 6.3.4.16). Catalysed by carbamoyl-phosphate synthase (ammonia): cps1 (125899448).
* D-Gluconic acid => 6-Phospho-D-gluconate. ATP + D-Gluconic acid <=> ADP + 6-Phospho-D-gluconate (R01737, EC 2.7.1.12). Catalysed by gluconokinase: 125889783.
* Formaldehyde => Formate. S-Formylglutathione + H2O <=> Formate + Glutathione (R00527, EC 3.1.2.12). Catalysed by S-formylglutathione hydrolase: esd (125900051).
* Formaldehyde => Formate. S-(Hydroxymethyl)glutathione + NAD+ <=> S-Formylglutathione + NADH + H+ (R06983, EC 1.1.1.284). Catalysed by S-(hydroxymethyl)glutathione dehydrogenase / alcohol dehydrogenase: 125894038, 125894039, 125900401, 125900403, 125900406, 125900408.
* D-Glucono-1,5-lactone => D-Gluconic acid. D-Glucono-1,5-lactone + H2O <=> D-Gluconic acid (R01519, EC 3.1.1.17). Catalysed by gluconolactonase: rgn (125885106).

## Modules complete in this genome
* Serine biosynthesis, glycerate-3P => serine (M00020)
* Citrate cycle, first carbon oxidation, oxaloacetate => 2-oxoglutarate (M00010)
* Citrate cycle, second carbon oxidation, 2-oxoglutarate => oxaloacetate (M00011)
* Glycolysis, core module involving three-carbon compounds (M00002)
* Pentose phosphate pathway (Pentose phosphate cycle) (M00004)
* PRPP biosynthesis, ribose-5P => PRPP (M00005)
* Pentose phosphate pathway, oxidative phase, glucose-6P => ribulose-5P (M00006)
* Glycolysis (Embden-Meyerhof pathway), glucose => pyruvate (M00001)
* Pentose phosphate pathway, non-oxidative phase, fructose-6P => ribose-5P (M00007)
* Citrate cycle (TCA cycle, Krebs cycle) (M00009)
* Propanoyl-CoA metabolism, propanoyl-CoA => succinyl-CoA (M00741)
* Glycine cleavage system (M00621)
* Pyruvate oxidation, pyruvate => acetyl-CoA (M00307)
